# Microbial metabolism in diverse environments - Ketogulonicigenium vulgare Y25 (part 1 of 2)
KEGG pathway kvu01120
Organism: Ketogulonicigenium vulgare Y25 (Prokaryotes > Bacteria > Alphaproteobacteria > Ketogulonicigenium)
Genes are placed on KEGG's reference pathway by orthology. The organism may not use every step.
Class: Pathway map

[Pentose phosphate pathway, oxidative phase, glucose-6P => ribulose-5P (module M00006, complete in this genome)]
Step 1: beta-D-Glucose 6-phosphate <=> D-Glucono-1,5-lactone 6-phosphate. beta-D-Glucose 6-phosphate + NADP+ <=> D-Glucono-1,5-lactone 6-phosphate + NADPH + H+ (R02736, EC 1.1.1.363, 1.1.1.49). Catalysed by glucose-6-phosphate 1-dehydrogenase: EIO_1652. Alternatively: beta-D-Glucose 6-phosphate + NAD+ <=> D-Glucono-1,5-lactone 6-phosphate + NADH + H+ (R10907, EC 1.1.1.363). Catalysed by glucose-6-phosphate 1-dehydrogenase: EIO_1652.
Step 2: D-Glucono-1,5-lactone 6-phosphate <=> 6-Phospho-D-gluconate. D-Glucono-1,5-lactone 6-phosphate + H2O <=> 6-Phospho-D-gluconate (R02035, EC 3.1.1.31). Catalysed by 6-phosphogluconolactonase: EIO_1651.
Step 3: 6-Phospho-D-gluconate <=> D-Ribulose 5-phosphate. 6-Phospho-D-gluconate + NADP+ <=> D-Ribulose 5-phosphate + CO2 + NADPH + H+ (R01528, EC 1.1.1.44). Catalysed by 6-phosphogluconate dehydrogenase: EIO_0833, EIO_0834. Alternatively: 6-Phospho-D-gluconate + NAD+ <=> D-Ribulose 5-phosphate + CO2 + NADH + H+ (R10221, EC 1.1.1.343). Catalysed by 6-phosphogluconate dehydrogenase: EIO_0833, EIO_0834.

[Pentose phosphate pathway, non-oxidative phase, fructose-6P => ribose-5P (module M00007, complete in this genome)]
Step 1: D-Fructose 6-phosphate + D-Glyceraldehyde 3-phosphate <=> D-Erythrose 4-phosphate + D-Xylulose 5-phosphate (R01067, EC 2.2.1.1). Catalysed by transketolase: EIO_2112.
Step 2: D-Erythrose 4-phosphate + D-Fructose 6-phosphate <=> Sedoheptulose 7-phosphate + D-Glyceraldehyde 3-phosphate. Sedoheptulose 7-phosphate + D-Glyceraldehyde 3-phosphate <=> D-Erythrose 4-phosphate + D-Fructose 6-phosphate (R08575, EC 2.2.1.2). Catalysed by transaldolase: EIO_1771.
Step 3: Sedoheptulose 7-phosphate + D-Glyceraldehyde 3-phosphate <=> D-Ribose 5-phosphate + D-Xylulose 5-phosphate (R01641, EC 2.2.1.1). Catalysed by transketolase: EIO_2112.
Step 4: D-Xylulose 5-phosphate <=> D-Ribulose 5-phosphate. D-Ribulose 5-phosphate <=> D-Xylulose 5-phosphate (R01529, EC 5.1.3.1). Catalysed by ribulose-phosphate 3-epimerase: rpe (EIO_2692).
Step 5: D-Ribulose 5-phosphate <=> D-Ribose 5-phosphate. D-Ribose 5-phosphate <=> D-Ribulose 5-phosphate (R01056, EC 5.3.1.6). Catalysed by ribose 5-phosphate isomerase A: EIO_0823.

[Entner-Doudoroff pathway, glucose-6P => glyceraldehyde-3P + pyruvate (module M00008, complete in this genome)]
Step 1: beta-D-Glucose 6-phosphate <=> D-Glucono-1,5-lactone 6-phosphate. Reaction R02736 (EIO_1652), as in step 1 of module M00006.
Step 2: D-Glucono-1,5-lactone 6-phosphate <=> 6-Phospho-D-gluconate. Reaction R02035 (EIO_1651), as in step 2 of module M00006.
Step 3: 6-Phospho-D-gluconate <=> 2-Dehydro-3-deoxy-6-phospho-D-gluconate. 6-Phospho-D-gluconate <=> 2-Dehydro-3-deoxy-6-phospho-D-gluconate + H2O (R02036, EC 4.2.1.12). Catalysed by phosphogluconate dehydratase: EIO_3349.
Step 4: 2-Dehydro-3-deoxy-6-phospho-D-gluconate <=> D-Glyceraldehyde 3-phosphate + Pyruvate (R05605, EC 4.1.2.14). Catalysed by 2-dehydro-3-deoxyphosphogluconate aldolase / (4S)-4-hydroxy-2-oxoglutarate aldolase: EIO_3350.

[CAM (Crassulacean acid metabolism), light (module M00169, complete in this genome)]
Step 1: (S)-Malate <=> Pyruvate + CO2. (S)-Malate + NADP+ <=> Pyruvate + CO2 + NADPH + H+ (R00216, EC 1.1.1.40). Catalysed by malate dehydrogenase (oxaloacetate-decarboxylating)(NADP+): EIO_3307.
Step 2: Pyruvate <=> Phosphoenolpyruvate. ATP + Pyruvate + Orthophosphate <=> AMP + Phosphoenolpyruvate + Diphosphate (R00206, EC 2.7.9.1). Catalysed by pyruvate, orthophosphate dikinase: EIO_0993.

[Reductive pentose phosphate cycle (Calvin cycle) (module M00165, partly present)]
Step 1: CO2 + D-Ribulose 1,5-bisphosphate <=> 3-Phospho-D-glycerate. Reaction R00024. No gene is listed for this step.
Step 2: 3-Phospho-D-glycerate <=> 3-Phospho-D-glyceroyl phosphate. ATP + 3-Phospho-D-glycerate <=> ADP + 3-Phospho-D-glyceroyl phosphate (R01512, EC 2.7.2.3). Catalysed by phosphoglycerate kinase: pgk (EIO_1172).
Step 3: 3-Phospho-D-glyceroyl phosphate <=> D-Glyceraldehyde 3-phosphate. D-Glyceraldehyde 3-phosphate + Orthophosphate + NAD+ <=> 3-Phospho-D-glyceroyl phosphate + NADH + H+ (R01061, EC 1.2.1.12). Catalysed by glyceraldehyde 3-phosphate dehydrogenase (phosphorylating): EIO_2115.
Step 4: D-Glyceraldehyde 3-phosphate <=> Glycerone phosphate (R01015, EC 5.3.1.1). Catalysed by triosephosphate isomerase (TIM): EIO_1404.
Step 5: D-Glyceraldehyde 3-phosphate + Glycerone phosphate <=> D-Fructose 1,6-bisphosphate. D-Fructose 1,6-bisphosphate <=> Glycerone phosphate + D-Glyceraldehyde 3-phosphate (R01068, EC 4.1.2.13). Catalysed by fructose-bisphosphate aldolase, class I: EIO_1171.
Step 6: D-Fructose 1,6-bisphosphate <=> D-Fructose 6-phosphate. D-Fructose 1,6-bisphosphate + H2O <=> D-Fructose 6-phosphate + Orthophosphate (R00762, EC 3.1.3.11). Catalysed by fructose-1,6-bisphosphatase II / sedoheptulose-1,7-bisphosphatase: glpX (EIO_2462).
Step 7: D-Fructose 6-phosphate + D-Glyceraldehyde 3-phosphate <=> D-Erythrose 4-phosphate + D-Xylulose 5-phosphate. Reaction R01067 (EIO_2112), as in step 1 of module M00007.
Step 8: D-Erythrose 4-phosphate + Glycerone phosphate <=> Sedoheptulose 1,7-bisphosphate. Sedoheptulose 1,7-bisphosphate <=> Glycerone phosphate + D-Erythrose 4-phosphate (R01829, EC 4.1.2.13). Catalysed by fructose-bisphosphate aldolase, class I: EIO_1171.
Step 9: From the product of step 7: D-Erythrose 4-phosphate + D-Fructose 6-phosphate <=> Sedoheptulose 7-phosphate + D-Glyceraldehyde 3-phosphate. Reaction R08575 (EIO_1771), as in step 2 of module M00007.
Step 10: From the product of step 8: Sedoheptulose 1,7-bisphosphate <=> Sedoheptulose 7-phosphate. Sedoheptulose 1,7-bisphosphate + H2O <=> Sedoheptulose 7-phosphate + Orthophosphate (R01845, EC 3.1.3.11, 3.1.3.37). Catalysed by fructose-1,6-bisphosphatase II / sedoheptulose-1,7-bisphosphatase: glpX.
Step 11: Sedoheptulose 7-phosphate + D-Glyceraldehyde 3-phosphate <=> D-Ribose 5-phosphate + D-Xylulose 5-phosphate. Reaction R01641 (EIO_2112), as in step 3 of module M00007.
Step 12: D-Ribose 5-phosphate <=> D-Ribulose 5-phosphate. Reaction R01056 (EIO_0823), as in step 5 of module M00007.
Step 13: From the product of step 11: D-Xylulose 5-phosphate <=> D-Ribulose 5-phosphate. Reaction R01529 (rpe), as in step 4 of module M00007.
Step 14: D-Ribulose 5-phosphate <=> D-Ribulose 1,5-bisphosphate. Reaction R01523. No gene is listed for this step.

[Reductive citrate cycle (Arnon-Buchanan cycle) (module M00173, partly present)]
Step 1: Acetyl-CoA <=> Pyruvate. Reaction R01196 or R10866. No gene is listed for this step.
Step 2: Pyruvate <=> Phosphoenolpyruvate. Reaction R00206 (EIO_0993), as in step 2 of module M00169.
Step 3: Phosphoenolpyruvate <=> Oxaloacetate. Reaction R00345. No gene is listed for this step.
* Alternative to steps 2-3: Pyruvate <=> Oxaloacetate. ATP + Pyruvate + HCO3- <=> ADP + Orthophosphate + Oxaloacetate (R00344, EC 6.4.1.1). Catalysed by pyruvate carboxylase: pyc (EIO_0387).
Step 4: Oxaloacetate <=> (S)-Malate. (S)-Malate + NAD+ <=> Oxaloacetate + NADH + H+ (R00342, EC 1.1.1.37). Catalysed by malate dehydrogenase: EIO_0118.
Step 5: (S)-Malate <=> Fumarate. (S)-Malate <=> Fumarate + H2O (R01082, EC 4.2.1.2). Catalysed by fumarate hydratase, class II: EIO_1646.
Step 6: Fumarate <=> Succinate. Quinone + Succinate <=> Hydroquinone + Fumarate (R02164, EC 1.3.5.1). Catalysed by succinate dehydrogenase flavoprotein subunit: sdhA (EIO_0122); succinate dehydrogenase iron-sulfur subunit: sdhB (EIO_0126); succinate dehydrogenase cytochrome b subunit: EIO_0120; succinate dehydrogenase membrane anchor subunit: sdhD (EIO_0121).
Step 7: Succinate <=> Succinyl-CoA. ATP + Succinate + CoA <=> ADP + Orthophosphate + Succinyl-CoA (R00405, EC 6.2.1.5). Catalysed by succinyl-CoA synthetase alpha subunit: EIO_0116; succinyl-CoA synthetase beta subunit: sucC (EIO_0117).
Step 8: Succinyl-CoA <=> 2-Oxoglutarate. Reaction R01197. No gene is listed for this step.
Step 9: 2-Oxoglutarate <=> Isocitrate. Isocitrate + NADP+ <=> 2-Oxoglutarate + CO2 + NADPH + H+ (R00267, EC 1.1.1.42). Catalysed by isocitrate dehydrogenase: icd (EIO_1866).
Step 10: Isocitrate <=> cis-Aconitate. Isocitrate <=> cis-Aconitate + H2O (R01900, EC 4.2.1.3). Catalysed by aconitate hydratase A / 2-methylisocitrate dehydratase: EIO_1377.
Step 11: cis-Aconitate <=> Citrate. Citrate <=> cis-Aconitate + H2O (R01325, EC 4.2.1.3). Catalysed by aconitate hydratase A / 2-methylisocitrate dehydratase: EIO_1377.
Step 12: Citrate <=> (3S)-Citryl-CoA. Reaction R01322. No gene is listed for this step.
Step 13: (3S)-Citryl-CoA <=> Oxaloacetate + Acetyl-CoA. Reaction R00354. No gene is listed for this step.

[Formaldehyde assimilation, serine pathway (module M00346, partly present)]
Step 1: Glycine <=> L-Serine. 5,10-Methylenetetrahydrofolate + Glycine + H2O <=> Tetrahydrofolate + L-Serine (R00945, EC 2.1.2.1). Catalysed by glycine hydroxymethyltransferase: glyA (EIO_2173).
Step 2: L-Serine <=> Hydroxypyruvate. L-Serine + Glyoxylate <=> Hydroxypyruvate + Glycine (R00588, EC 2.6.1.45). Catalysed by alanine-glyoxylate transaminase / serine-glyoxylate transaminase / serine-pyruvate transaminase: EIO_2210.
Step 3: Hydroxypyruvate <=> D-Glycerate. Reaction R01388. No gene is listed for this step.
Step 4: D-Glycerate <=> 2-Phospho-D-glycerate. D-Glycerate + ATP <=> 2-Phospho-D-glycerate + ADP (R08572, EC 2.7.1.165). Catalysed by glycerate 2-kinase: EIO_1613.
Step 5: 2-Phospho-D-glycerate <=> Phosphoenolpyruvate. 2-Phospho-D-glycerate <=> Phosphoenolpyruvate + H2O (R00658, EC 4.2.1.11). Catalysed by enolase 1/2/3: eno (EIO_2095).
Step 6: Phosphoenolpyruvate <=> Oxaloacetate. Reaction R00345. No gene is listed for this step.
Step 7: Oxaloacetate <=> (S)-Malate. Reaction R00342 (EIO_0118), as in step 4 of module M00173.
Step 8: (S)-Malate <=> L-Malyl-CoA. Reaction R01256. No gene is listed for this step.
Step 9: L-Malyl-CoA <=> Glyoxylate. Reaction R00473. No gene is listed for this step.
Step 10: Glyoxylate <=> Glycine. Reaction R00588 (EIO_2210), as in step 2 of module M00346.

[Methylcitrate cycle (module M00982, partly present)]
Step 1: Oxaloacetate + Propanoyl-CoA <=> 2-Methylcitrate. Reaction R00931. No gene is listed for this step.
Step 2: 2-Methylcitrate <=> 2-Methyl-trans-aconitate. Reaction R11263. No gene is listed for this step.
Step 3: 2-Methyl-trans-aconitate <=> (Z)-But-2-ene-1,2,3-tricarboxylate. Reaction R11264. No gene is listed for this step.
* Alternative to steps 2-3: 2-Methylcitrate <=> (Z)-But-2-ene-1,2,3-tricarboxylate. 2-Methylcitrate <=> (Z)-But-2-ene-1,2,3-tricarboxylate + H2O (R04424, EC 4.2.1.79). Catalysed by 2-methylcitrate dehydratase: EIO_1818.
Step 4: (Z)-But-2-ene-1,2,3-tricarboxylate <=> (2S,3R)-3-Hydroxybutane-1,2,3-tricarboxylate. (2S,3R)-3-Hydroxybutane-1,2,3-tricarboxylate <=> (Z)-But-2-ene-1,2,3-tricarboxylate + H2O (R04425, EC 4.2.1.99). Catalysed by aconitate hydratase A / 2-methylisocitrate dehydratase: EIO_1377.
Step 5: (2S,3R)-3-Hydroxybutane-1,2,3-tricarboxylate <=> Succinate. (2S,3R)-3-Hydroxybutane-1,2,3-tricarboxylate <=> Pyruvate + Succinate (R00409, EC 4.1.3.30). Catalysed by methylisocitrate lyase: EIO_1816.
Step 6: Succinate <=> Fumarate. Reaction R02164 (sdhA, sdhB, EIO_0120, sdhD), as in step 6 of module M00173.
Step 7: Fumarate <=> (S)-Malate. Reaction R01082 (EIO_1646), as in step 5 of module M00173.
Step 8: (S)-Malate <=> Oxaloacetate. Reaction R00342 (EIO_0118), as in step 4 of module M00173.

[Galacturonate degradation, bacteria, galacturonate => pyruvate + glyceraldehyde-3P (module M00631, partly present)]
Step 1: D-Galacturonate <=> D-Tagaturonate (R01983, EC 5.3.1.12). Catalysed by glucuronate isomerase: EIO_3036.
Step 2: D-Tagaturonate <=> D-Altronate. Reaction R02555. No gene is listed for this step.
Step 3: D-Altronate <=> 2-Dehydro-3-deoxy-D-gluconate. Reaction R01540. No gene is listed for this step.
Step 4: 2-Dehydro-3-deoxy-D-gluconate <=> 2-Dehydro-3-deoxy-6-phospho-D-gluconate. ATP + 2-Dehydro-3-deoxy-D-gluconate <=> ADP + 2-Dehydro-3-deoxy-6-phospho-D-gluconate (R01541, EC 2.7.1.45). Catalysed by 2-dehydro-3-deoxygluconokinase: EIO_3286.
Step 5: 2-Dehydro-3-deoxy-6-phospho-D-gluconate <=> Pyruvate + D-Glyceraldehyde 3-phosphate. Reaction R05605 (EIO_3350), as in step 4 of module M00008.

[Further reactions]
* Acetyl-CoA <=> Malonyl-CoA. ATP + Acetyl-CoA + HCO3- <=> ADP + Orthophosphate + Malonyl-CoA (R00742, EC 6.4.1.2). Catalysed by acetyl-CoA carboxylase, biotin carboxylase subunit: EIO_1886; acetyl-CoA carboxylase carboxyl transferase subunit alpha: EIO_0585; acetyl-CoA carboxylase carboxyl transferase subunit beta: EIO_0483; acetyl-CoA carboxylase biotin carboxyl carrier protein: EIO_1750, EIO_1887; acetyl-CoA/propionyl-CoA/long-chain acyl-CoA carboxylase, biotin carboxylase, biotin carboxyl carrier protein: EIO_2526.
* Propenoyl-CoA <=> Propanoyl-CoA. Propanoyl-CoA + NADP+ <=> Propenoyl-CoA + NADPH + H+ (R00919, EC 1.3.1.-). Catalysed by acrylyl-CoA reductase (NADPH): EIO_3181.
* Propanoyl-CoA <=> (S)-Methylmalonyl-CoA. ATP + Propanoyl-CoA + HCO3- <=> ADP + Orthophosphate + (S)-Methylmalonyl-CoA (R01859, EC 6.4.1.3). Catalysed by acetyl-CoA/propionyl-CoA/long-chain acyl-CoA carboxylase, biotin carboxylase, biotin carboxyl carrier protein: EIO_2526.
* Catechol <=> 2-Hydroxymuconate semialdehyde. Catechol + Oxygen <=> 2-Hydroxymuconate semialdehyde (R00816, EC 1.13.11.2). Catalysed by catechol 2,3-dioxygenase: EIO_0883, EIO_2354.
* 4-Methylcatechol <=> 2-Hydroxy-5-methyl-cis,cis-muconic semialdehyde. 4-Methylcatechol + Oxygen <=> 2-Hydroxy-5-methyl-cis,cis-muconic semialdehyde (R05295, EC 1.13.11.2). Catalysed by catechol 2,3-dioxygenase: EIO_0883, EIO_2354.
* Oxaloacetate + Acetyl-CoA <=> Citrate. Citrate + CoA <=> Acetyl-CoA + H2O + Oxaloacetate (R00351, EC 2.3.3.1). Catalysed by citrate synthase: EIO_2099.
* Isocitrate <=> Oxalosuccinate. Isocitrate + NADP+ <=> Oxalosuccinate + NADPH + H+ (R01899, EC 1.1.1.42). Catalysed by isocitrate dehydrogenase: icd.
* Oxalosuccinate <=> 2-Oxoglutarate. Oxalosuccinate <=> 2-Oxoglutarate + CO2 (R00268, EC 1.1.1.42). Catalysed by isocitrate dehydrogenase: icd.
* 2-Oxoglutarate <=> L-Glutamate. L-Glutamate + NADP+ + H2O <=> 2-Oxoglutarate + Ammonia + NADPH + H+ (R00248, EC 1.4.1.13). Catalysed by glutamate synthase (NADPH) large chain: EIO_2430, EIO_3068; glutamate synthase (NADPH) small chain: EIO_2432.
* Delta1-Piperideine-2-carboxylate <=> L-Pipecolate. L-Pipecolate + NADP+ <=> Delta1-Piperideine-2-carboxylate + NADPH + H+ (R02203, EC 1.5.1.21). Catalysed by delta1-piperideine-2-carboxylate reductase: EIO_3229.
* trans-Cinnamate <=> cis-3-(3-Carboxyethenyl)-3,5-cyclohexadiene-1,2-diol. trans-Cinnamate + Oxygen + NADH + H+ <=> cis-3-(3-Carboxyethenyl)-3,5-cyclohexadiene-1,2-diol + NAD+ (R06783, EC 1.14.12.19). Catalysed by 3-phenylpropionate/trans-cinnamate dioxygenase ferredoxin reductase component: EIO_0493.
* 3-Oxoadipyl-CoA <=> Succinyl-CoA. Succinyl-CoA + Acetyl-CoA <=> CoA + 3-Oxoadipyl-CoA (R00829, EC 2.3.1.174). Catalysed by 3-oxoadipyl-CoA thiolase: EIO_3176.
* Acetate <=> Acetyl-CoA. ATP + Acetate + CoA <=> AMP + Diphosphate + Acetyl-CoA (R00235, EC 6.2.1.1). Catalysed by acetyl-CoA synthetase: EIO_0385, EIO_0386.
* 10-Formyltetrahydrofolate <=> 5,10-Methenyltetrahydrofolate. 5,10-Methenyltetrahydrofolate + H2O <=> 10-Formyltetrahydrofolate + H+ (R01655, EC 3.5.4.9). Catalysed by methylenetetrahydrofolate dehydrogenase (NADP+) / methenyltetrahydrofolate cyclohydrolase: EIO_2070, EIO_2073, folD (EIO_2132).
* 5,10-Methenyltetrahydrofolate <=> 5,10-Methylenetetrahydrofolate. 5,10-Methylenetetrahydrofolate + NADP+ <=> 5,10-Methenyltetrahydrofolate + NADPH (R01220, EC 1.5.1.5). Catalysed by methylenetetrahydrofolate dehydrogenase (NADP+) / methenyltetrahydrofolate cyclohydrolase: EIO_2070, EIO_2073, folD.
* 5,10-Methylenetetrahydrofolate <=> 5-Methyltetrahydrofolate. 5-Methyltetrahydrofolate + NAD+ <=> 5,10-Methylenetetrahydrofolate + NADH + H+ (R07168, EC 1.5.1.54). Catalysed by methylenetetrahydrofolate reductase (NADH): metF (EIO_0540).
* Maleamate <=> Maleic acid. Maleic acid + Ammonia <=> Maleamate + H2O (R03540, EC 3.5.1.107). Catalysed by maleamate amidohydrolase: EIO_1939.
* (2R)-3-Sulfolactate <=> 3-Sulfopyruvate. (2R)-3-Sulfolactate + NAD+ <=> 3-Sulfopyruvate + NADH + H+ (R07136, EC 1.1.1.37). Catalysed by malate dehydrogenase: EIO_0118.
* L-Aspartate <=> 4-Phospho-L-aspartate. ATP + L-Aspartate <=> ADP + 4-Phospho-L-aspartate (R00480, EC 2.7.2.4). Catalysed by aspartate kinase: EIO_0333.
* 4-Phospho-L-aspartate <=> L-Aspartate 4-semialdehyde. L-Aspartate 4-semialdehyde + Orthophosphate + NADP+ <=> 4-Phospho-L-aspartate + NADPH + H+ (R02291, EC 1.2.1.11). Catalysed by aspartate-semialdehyde dehydrogenase: EIO_0469.
* 3-Oxopropanoate <=> Acetyl-CoA. 3-Oxopropanoate + CoA + NAD+ <=> Acetyl-CoA + CO2 + NADH + H+ (R00705, EC 1.2.1.18, 1.2.1.27). Catalysed by malonate-semialdehyde dehydrogenase (acetylating) / methylmalonate-semialdehyde dehydrogenase: EIO_1443.
* 3-Oxopropanoate <=> Acetyl-CoA. 3-Oxopropanoate + CoA + NADP+ <=> Acetyl-CoA + CO2 + NADPH + H+ (R00706, EC 1.2.1.18). Catalysed by malonate-semialdehyde dehydrogenase (acetylating) / methylmalonate-semialdehyde dehydrogenase: EIO_1443.
* Oxaloacetate <=> Phosphoenolpyruvate. ATP + Oxaloacetate <=> ADP + Phosphoenolpyruvate + CO2 (R00341, EC 4.1.1.49). Catalysed by phosphoenolpyruvate carboxykinase (ATP): EIO_0221.
* Sulfate <=> Adenylyl sulfate. ATP + Sulfate <=> Diphosphate + Adenylyl sulfate (R00529, EC 2.7.7.4). Catalysed by bifunctional enzyme CysN/CysC: EIO_2479; sulfate adenylyltransferase subunit 2: EIO_2480.
* Adenylyl sulfate <=> 3'-Phosphoadenylyl sulfate. ATP + Adenylyl sulfate <=> ADP + 3'-Phosphoadenylyl sulfate (R00509, EC 2.7.1.25). Catalysed by bifunctional enzyme CysN/CysC: EIO_2479.
* Sulfite <=> Hydrogen sulfide. Hydrogen sulfide + 3 NADP+ + 3 H2O <=> Sulfite + 3 NADPH + 3 H+ (R00858, EC 1.8.1.2). Catalysed by sulfite reductase (NADPH) flavoprotein alpha-component: EIO_3066.
* Acetaldehyde <=> Acetate. Acetaldehyde + NAD+ + H2O <=> Acetate + NADH + H+ (R00710, EC 1.2.1.3). Catalysed by aldehyde dehydrogenase (NAD+): ald (EIO_2321), EIO_2382.
* (S)-Malate <=> Glyoxylate. (S)-Malate + CoA <=> Acetyl-CoA + H2O + Glyoxylate (R00472, EC 2.3.3.9). Catalysed by malate synthase: EIO_1737.
* Pyruvate <=> Phosphoenolpyruvate. ATP + Pyruvate <=> ADP + Phosphoenolpyruvate (R00200, EC 2.7.1.40). Catalysed by pyruvate kinase: EIO_0203.
* Pyruvate <=> Acetyl-CoA. Pyruvate + CoA + NAD+ <=> Acetyl-CoA + CO2 + NADH + H+ (R00209, EC 1.2.1.104). Catalysed by pyruvate dehydrogenase E1 component subunit alpha: EIO_1169; pyruvate dehydrogenase E1 component subunit beta: pdhB (EIO_1168); dihydrolipoyl dehydrogenase: EIO_0111, EIO_0414; pyruvate dehydrogenase E2 component (dihydrolipoyllysine-residue acetyltransferase): EIO_1167.
* Pyruvate + Succinate semialdehyde <=> 2,4-Dihydroxyhept-2-enedioate. Succinate semialdehyde + Pyruvate <=> 2,4-Dihydroxyhept-2-enedioate (R01647, EC 4.1.2.52). Catalysed by 4-hydroxy-2-oxoheptanedioate aldolase: EIO_1308.
